One subsystem of HepG2model_modified (SysBioChalmers/EnzymeConstrained_humanModels), a genome-scale metabolic model of an organism or community that the file does not name: 8 reactions and 348 genes.

reaction | equation | compartment | EC | gene rule | PMID
HMR_9488 | 2 [phosphorylase B] + 4 ATP -> [phosphorylase A] + 4 ADP | cytosol | 2.7.11.19 | PHKA2 or PHKA1 or PHKB or PHKG2 or CALM1 | -
HMR_9489 | [phosphorylase A] + 4 H2O -> 2 [phosphorylase B] + 4 Pi | cytosol | 3.1.3.17 | - | -
HMR_9493 | m00190c + ATP -> [myosin light chain]-phosphate + ADP | cytosol | 2.7.11.18 | MYLK or OBSL1 | -
HMR_9494 | [myosin light chain]-phosphate + H2O -> m00190c + Pi | cytosol | 3.1.3.53 | - | -
HMR_9516 | [pyruvate dehydrogenase (acetyl transferring)]-phosphate + H2O -> [pyruvate dehydrogenase (acetyl transferring)] + Pi | cytosol | 3.1.3.43 | PDP1 or PDP2 | -
HMR_9517 | [pyruvate dehydrogenase (acetyl transferring)] + ATP -> [pyruvate dehydrogenase (acetyl transferring)]-phosphate + ADP | cytosol | 2.7.11.2 | PDK2 or PDK3 or PDK1 | -
HMR_9577 | [protein] + ATP -> ADP + phosphoprotein | cytosol | 2.7.11.1, 2.7.11.8, 2.7.11.9, 2.7.11.10, 2.7.11.11, 2.7.11.12, 2.7.11.13, 2.7.11.17, 2.7.11.21, 2.7.11.22, 2.7.11.24, 2.7.11.25, 2.7.11.30, 2.7.12.1, 2.7.12.2 | MAP3K9 or CDKL3 or MARK4 or CDKL5 or CDK11A or DYRK4 or MAP4K3 or MAP4K5 or CLK1 or VRK2 or MAP2K3 or TRIO or MAPK9 or EIF2AK2 or RIOK2 or CDK17 or WNK1 or HIPK2 or PKN2 or MAP2K4 or SLK or CDK13 or PRKCZ or ROCK1 or MAST4 or MAPK6 or TESK2 or CSNK2A2 or MAP4K4 or PRKACA or SPEG or MARK2 or STK10 or MAP3K13 or NUAK1 or MARK3 or MAP2K7 or ARAF or MKNK1 or MOK or STK17B or MAP3K4 or MAST2 or EIF2AK1 or NLK or AURKA or MAPKAPK5 or ZAK [MAP3K20] or TRPM7 or MAP3K1 or SRPK1 or CDC7 or MAST3 or MKNK2 or MAPK1 or CDKL1 or VRK1 or SGK2 or STK4 or CSNK2A1 or RIOK3 or PIM2 or CDK16 or STK24 or MAPK3 or SGK3 or RIPK2 or IKBKB or STK3 or DMPK or VRK3 or DYRK1B or AKT2 or PRKD2 or MAST1 or CDK6 or PRKAG2 or LIMK1 or TGFBR1 or TESK1 or MAPK8 or BMPR1A or MAP3K8 or RPS6KB1 or PRKAR1A or MAP2K6 or HIPK3 or CAMKK2 or MAPK14 or STK38 or ICK or PRPF4B or TTK or COL4A3BP or CLK4 or CSNK1A1 or PRKAR2A or MAPKAPK3 or ACVR2B or NEK4 or ACVR1 or STK16 or PASK or STK25 or PRKD3 or AAK1 or CDK18 or NEK2 or RPS6KA1 or STK11 or SGK1 or NEK6 or NEK9 or MASTL or ACVR2A or CIT or PKN1 or CDK2 or RIOK1 or GTF2F1 or STK35 or WNK4 or MAP2K2 or DYRK2 or PKMYT1 or EIF2AK4 or PRKCSH or STK33 or PAK4 or MAP3K10 or LATS1 or PRKAB2 or RAF1 or PRKAA1 or CDK8 or DSTYK or CSNK1G2 or CDK7 or IRAK2 or CAMK1 or ROCK2 or MST4 [STK26] or TAOK3 or SRPK2 or MAP3K7 or CDK4 or ACVR1B or NEK3 or RPS6KC1 or CDK9 or PRPF4 or PIM1 or RIPK1 or NEK1 or MAP2K5 or BMP2K or TSSK4 or ULK3 or PDPK1 or MINK1 or CSNK1D or HUNK or AKT1 or PLK4 or MAP3K6 or PRKACB or IKBKE or DYRK3 or CDC42BPA or CAMK2D or PLK2 or TLK2 or CASK or TAF1 or CAMK2G or PAK1 or ATM or CHEK1 or TAOK2 or LATS2 or CSNK1G3 or NEK7 or UHMK1 or PRKCA or CDK19 or MAPK13 or BUB1B or SMG1 or DYRK1A or BRAF or PINK1 or PSKH1 or KALRN or PKN3 or TAOK1 or SIK3 or NEK8 or RPS6KA4 or PRKAA2 or TSSK3 or MAPKAPK2 or HIPK1 or STK36 or TGFBR2 or NUAK2 or PRKCI or SNRK or PRKCD or STK17A or CDK5 or FASTK or WNK2 or MELK or STK32C or ILK or WEE1 or MAPK7 or PLK1 or CDK12 or DAPK3 or ULK4 or MAP4K2 or PBK or MLKL or MAP2K1 or CSNK1G1 or BUB1 or MAP3K2 or SIK2 or CDK1 or PRKCE or CDC42BPG or EIF2AK3 or TP53RK or OXSR1 or MAP3K11 or PLK3 or ATR or RPS6KB2 or CLK2 or ULK1 or RPS6KA3 or ERN1 or GAK or AURKB or CLK3 or PAK2 or MAP3K15 or AATK or LIMK2 or RIPK4 or TBK1 or CHEK2 or IRAK1 or CDK10 or BCR or MAPK12 or PRKAR1B or PIK3R4 or DAPK1 or IRAK4 or PIM3 or TLK1 or STK39 or CDC42BPB or MAP3K3 or BMPR2 or STK19 or CSNK2B or STK38L or CHUK or CSNK1E or CDK11B or CDK3 or PRKDC | -
HMR_9578 | H2O + phosphoprotein -> [protein] + Pi | cytosol | 3.1.3.16 | PPP5C or PHLPP2 or CTDP1 or PPP2R2C or DUSP13 or DUSP12 or PHLPP1 or SSH1 or PPM1F or CDKN3 or PPM1A or PPP2CB or PPP2R1A or PPP3CB or DUSP3 or PTPMT1 or DUSP16 or EPM2A or DUSP22 or PPP2CA or PPM1G or PPP6C or PPP1R3C or DUSP1 or PPP3CC or RPAP2 or STYXL1 or DUSP9 or ILKAP or PPP2R1B or PPM1B or DUSP5 or PPP3CA or DUSP6 or SSH2 or DUSP10 or DUSP11 or CTDSP1 or CTDSPL or PPP4C or SSU72 or DUSP14 or DUSP19 or PPM1K or DUSP7 or PPM1M or UBLCP1 or DUSP18 or PPP2R3B or PPM1D or PPP1CA or SSH3 or CTDSP2 or PPP1R2 or DUSP8 or PPP1CC or DUSP28 or PPP1CB or PPP3R1 or PPP2R2A or PGAM5 | -

Subsystem: Isolated